Nitrogen cycle - Enterobacter pasteurii
KEGG pathway ept01310
Organism: Enterobacter pasteurii (Prokaryotes > Bacteria > Enterobacteria > Enterobacter)
Projected from a reference pathway through KEGG orthologs, so not all of it need apply to this organism.
Class: Pathway map

Assimilatory nitrate reduction, nitrate => ammonia (module M00531, complete in this genome):
1) Nitrate => Nitrite. Nitrite + Acceptor + H2O <=> Nitrate + Reduced acceptor (R00798, EC 1.7.99.-). Catalysed by nitrate reductase / nitrite oxidoreductase, alpha subunit: HWQ17_00395, HWQ17_01440; nitrate reductase / nitrite oxidoreductase, beta subunit: narH (HWQ17_00400), narH (HWQ17_01435); assimilatory nitrate reductase catalytic subunit: HWQ17_00370; nitrate reductase gamma subunit: narI (HWQ17_00410), narI (HWQ17_01425).
2) Nitrite => Ammonia. Ammonia + 3 NAD+ + 2 H2O <=> Nitrite + 3 NADH + 3 H+ (R00787, EC 1.7.1.15, 1.7.1.4). Catalysed by nitrite reductase [NAD(P)H]: nirD (HWQ17_00365); nitrite reductase (NADH) small subunit: nirD (HWQ17_15135). Alternatively: Ammonia + 3 NADP+ + 2 H2O <=> Nitrite + 3 NADPH + 3 H+ (R00789, EC 1.7.1.4). Catalysed by nitrite reductase [NAD(P)H]: nirD.

Further reactions:
- Nitrate => Nitrite. Nitrate + Hydroquinone <=> Nitrite + Quinone + H2O (R09497, EC 1.7.5.1). Catalysed by nitrate reductase / nitrite oxidoreductase, alpha subunit: HWQ17_00395, HWQ17_01440; nitrate reductase / nitrite oxidoreductase, beta subunit: narH; nitrate reductase gamma subunit: narI.

Modules complete in this genome:
- Assimilatory nitrate reduction, nitrate => ammonia (M00531)
